One subsystem of AGORA2 Streptococcus pneumoniae 1974M1 LZD, a genome-scale metabolic model of Streptococcus pneumoniae 1974M1 LZD, version 2.01: 10 reactions and 11 genes.

1. 6-phospho-beta-galactosidase, EC 3.2.1.85
   H2O + Lactose 6-phosphate <=> 6-Phospho-D-galactose + D-glucose  (cytosol)

2. 6-phospho-beta-galactosidase, EC 3.2.1.85
   H2O + Lactose 6-phosphate <=> 6-Phospho-D-galactose + beta D-glucose  (cytosol)
   Genes: KQW_RS0107035
   MetaNetX MNXR59466

3. galactose-6-phosphate isomerase, EC 5.3.1.26
   6-Phospho-D-galactose <=> D-Tagatose 6-phosphate  (cytosol)
   Genes: KQW_RS0107000 or KQW_RS0107005
   MetaNetX MNXR55526

4. b-galactosidase, EC 3.2.1.23
   H2O + Lactose => D-Galactose + D-glucose  (cytosol)
   Genes: KQW_RS0110515 or KQW_RS0104265
   MetaNetX MNXR93705

5. Galactokinase, EC 2.7.1.6
   ATP + D-Galactose => ADP + D-galactopyranose 1-phosphate + H+  (cytosol)
   Genes: KQW_RS0110025
   MetaNetX MNXR32659

6. Galactose-1-Phosphate Uridylyltransferase, EC 2.7.7.10, 2.7.7.64
   D-galactopyranose 1-phosphate + H+ + UTP <=> Diphosphate + UDP-D-galactose(2-)  (cytosol)
   Genes: KQW_RS0110020
   Rhea 14212; KEGG R00502; MetaNetX MNXR100014

7. UDPglucose 4-Epimerase, EC 5.1.3.2
   UDPglucose <=> UDP-D-galactose(2-)  (cytosol)
   Genes: KQW_RS0110425 or KQW_RS0106830
   KEGG R00291; MetaNetX MNXR105057

8. UDPglucose-Hexose-1-Phosphate Uridylyltransferase, EC 2.7.7.12
   D-galactopyranose 1-phosphate + UDPglucose <=> D-Glucose 1-phosphate + UDP-D-galactose(2-)  (cytosol)
   KEGG R00955; MetaNetX MNXR105090

9. UTP-Glucose-1-Phosphate Uridylyltransferase, EC 2.7.7.9
   D-Glucose 1-phosphate + H+ + UTP <=> Diphosphate + UDPglucose  (cytosol)
   Genes: KQW_RS0108770
   MetaNetX MNXR69105

10. Tagatose-bisphosphate aldolase, EC 4.1.2.40
   D-Tagatose 1,6-biphosphate <=> Dihydroxyacetone phosphate + Glyceraldehyde 3-phosphate  (cytosol)
   Genes: KQW_RS0107015
   MetaNetX MNXR51075

Subsystem: Galactose metabolism